Path2Models BMID000000140849: Sesquiterpenoid and triterpenoid biosynthesis
Organism: Alicyclobacillus acidocaldarius (strain Tc-4-1)
2 reactions and 1 gene.
The model assigns no subsystems; reactions are grouped by the KEGG pathway of their KEGG reaction, so a group may be only a fragment of its pathway. Arrows are two-way because the pipeline did not curate directions.

reaction | equation | compartment | EC | gene rule | PMID
MNXR7569_i: squalene mutase (cyclizing) | squalene <-> hop-22(29)-ene | intracellular | 5.4.99.17 | TC41_2733 | -
MNXR7570_i: squalene mutase (cyclizing) | H2O + squalene <-> hopan-22-ol | intracellular | 4.2.1.129, 5.4.99.17 | TC41_2733 | -